A KEGG organism pathway
Organism: Bacillus velezensis UCMB5113 (Prokaryotes > Bacteria > Bacilli > Bacillus)
Derived from the reference map by orthology, which does not show that the pathway is active here.

Interactions and regulation (reference wiring, genes placed by orthology)
Key: -> activation, -| inhibition, => induced expression, =| repressed expression, --- binding, -+- dissociation, ..> indirect effect, -/- lost interaction, ... state change.
penP -| beta-Lactam antibiotics
beta-Lactam antibiotics -| ponA; pbpF; bmrA
beta-Lactam antibiotics -> oppA group (oppA, oppB, oppC, oppD, oppF) (indirect effect)
oppA group -> nagZ (indirect effect)
blm -| beta-Lactam antibiotics

Genes
nagZ (BASU_0180): N-acetylglucosaminidase lipoprotein [K01207; EC 3.2.1.52]
oppA (BASU_1082): oligopeptide ABC transporter (binding lipoprotein) [K15580]
oppB (BASU_1083): oligopeptide ABC transporter (permease) [K15581]
oppC (BASU_1084): oligopeptide ABC transporter (permease) [K15582]
oppD (BASU_1085): oligopeptide ABC transporter (ATP-binding protein) [K15583]
oppF (BASU_1086): oligopeptide ABC transporter (ATP-binding protein) [K10823]
penP (BASU_1142): beta-lactamase precursor [K17836; EC 3.5.2.6]
bmrA (BASU_3121): efflux transporter (ATP-binding and permease protein) [K18104; EC 7.6.2.2]
ponA (BASU_1975): peptidoglycan glycosyltransferase (penicillin-binding proteins 1A and 1B) [K05366; EC 2.4.99.28, 3.4.16.4]
pbpF (BASU_0973): penicillin-binding protein 2C required for spore germination [K12555; EC 2.4.99.28, 3.4.16.4]
blm (BASU_1125): Beta-lactamase 2 [K17837; EC 3.5.2.6]

This pathway is beta-Lactam resistance - Bacillus velezensis UCMB5113.
KEGG pathway bamn01501
Class: Human Diseases > Drug resistance: antimicrobial
